tyrosine biosynthesis I in an organism or community that the file does not name
Subsystem of Oxford Tomato Core Model (ljs1002/Shameer-et-al-Predicting-metabolism-during-growth-by-osmotic-cell-expansion), a genome-scale metabolic model of an organism or community that the file does not name. It holds 3 reactions.

1. CHORISMATEMUT-RXN:Chorismate mutase (CHORISMATEMUT_RXN_p), EC 5.4.99.5
   Chorismate => Prephenate  (plastid)

2. PREPHENATEDEHYDROG-RXN:Prephenate dehydrogenase (PREPHENATEDEHYDROG_RXN_p), EC 1.3.1.12
   NAD + Prephenate => 0.82 P-HYDROXY-PHENYLPYRUVATE + NADH + 0.18 P-HYDROXY-PHENYLPYRUVATE + CARBON-DIOXIDE  (plastid)

3. TYROSINE-AMINOTRANSFERASE-RXN:Aromatic amino acid transferase (TYROSINE_AMINOTRANSFERASE_RXN_p), EC 2.6.1.57
   0.82 P-HYDROXY-PHENYLPYRUVATE + 0.18 P-HYDROXY-PHENYLPYRUVATE + L-Glutamate <=> 2-KETOGLUTARATE + L-Tyrosine  (plastid)